Cardiolipin Biosynthesis CL(13:0/13:0/i-13:0/i-21:0) (SMP0225346)

Organism: Homo sapiens
Category: Metabolite Pathway / Metabolic

Summary:
Cardiolipin (CL) is an important component of the inner mitochondrial membrane where it constitutes about 20% of the total lipid composition. It is essential for the optimal function of numerous enzymes that are involved in mitochondrial energy metabolism (Wikipedia). Cardiolipin biosynthesis occurs mainly in the mitochondria, but there also exists an alternative synthesis route for CDP-diacylglycerol that takes place in the endoplasmic reticulum. This second route may supplement this pathway. All membrane-localized enzymes are coloured dark green in the image. First, dihydroxyacetone phosphate (or glycerone phosphate) from glycolysis is used by the cytosolic enzyme glycerol-3-phosphate dehydrogenase [NAD(+)] to synthesize sn-glycerol 3-phosphate. Second, the mitochondrial outer membrane enzyme glycerol-3-phosphate acyltransferase esterifies an acyl-group to the sn-1 position of sn-glycerol 3-phosphate to form 1-acyl-sn-glycerol 3-phosphate (lysophosphatidic acid or LPA). Third, the enzyme 1-acyl-sn-glycerol-3-phosphate acyltransferase converts LPA into phosphatidic acid (PA or 1,2-diacyl-sn-glycerol 3-phosphate) by esterifying an acyl-group to the sn-2 position of the glycerol backbone. PA is then transferred to the inner mitochondrial membrane to continue cardiolipin synthesis. Fourth, magnesium-dependent phosphatidate cytidylyltransferase catalyzes the conversion of PA into CDP-diacylglycerol. Fifth, CDP-diacylglycerol--glycerol-3-phosphate 3-phosphatidyltransferase synthesizes phosphatidylglycerophosphate (PGP). Sixth, phosphatidylglycerophosphatase and protein-tyrosine phosphatase dephosphorylates PGP to form phosphatidylglycerol (PG). Last, cardiolipin synthase catalyzes the synthesis of cardiolipin by transferring a phosphatidyl group from a second CDP-diacylglycerol to PG. It requires a divalent metal cation cofactor.

Reactions among these elements:
1. Dihydroxyacetone phosphate + NADH => Glycerol 3-phosphate + NAD; catalysed by Glycerol-3-phosphate dehydrogenase [NAD(+)], cytoplasmic (GPD1)

Proteins:
Glycerol-3-phosphate dehydrogenase [NAD(+)], cytoplasmic (GPD1, P21695); 1-Acyl-sn-glycerol-3-phosphate acyltransferase epsilon (AGPAT5, Q9NUQ2); Phosphatidate cytidylyltransferase 2 (CDS2, O95674); CDP-diacylglycerol--glycerol-3-phosphate 3-phosphatidyltransferase, mitochondrial (PGS1, Q32NB8); Phosphatidylglycerophosphatase and protein-tyrosine phosphatase 1 (PTPMT1, Q8WUK0); Cardiolipin synthase (CRLS1, Q9UJA2); Glycerol-3-phosphate acyltransferase

Genes in the diagram:
GPAM

Metabolites:
CDP-DG(i-13:0/i-21:0); Coenzyme A; Cytidine monophosphate; Cytidine triphosphate; Dihydroxyacetone phosphate; Glycerol 3-phosphate; Hydrogen Ion; NAD; NADH; PG(16:0/16:0); Phosphate; Pyrophosphate; Tridecanoyl-CoA; Water

References:
PMID 16678169, PMID 21173190, PMID 22409430, PMID 18238778, PMID 16460752, PMID 24549054, PMID 7772607, PMID 14702039, PMID 17974005